D-Glutamine and D-glutamate metabolism in Lactobacillus crispatus
Subsystem of Lactobacillus crispatus strain 240_LCRI (Tjmoutinho/Lactobacillus), a genome-scale metabolic model of Lactobacillus crispatus. It holds 3 reactions and 2 genes.
The model file names no subsystems; reactions are grouped by the subsystem or pathway that their identifiers have in BiGG, VMH, KEGG or MetaCyc, so a group may be only a fragment of its pathway.

reaction | equation | compartment | EC | gene rule | PMID
rxn00193_c: glutamate racemase | L-Glutamate <=> D-Glutamate | cytosol | 5.1.1.3 | 47770_._25_._peg_._69 | -
rxn02008_c: UDP-N-acetylmuramoyl-L-alanine:D-glutamate ligase(ADP-forming) | ATP + D-Glutamate + UDP-N-acetylmuramoyl-L-alanine => ADP + Phosphate + H+ + UDP-N-acetylmuramoyl-L-alanyl-D-glutamate | cytosol | 6.3.2.9 | 47770_._25_._peg_._1227 | -
rxn02286_c: UDP-N-acetylmuramate:L-alanine ligase (ADP-forming) | ATP + L-Alanine + UDP-MurNAc => ADP + Phosphate + H+ + UDP-N-acetylmuramoyl-L-alanine | cytosol | 6.3.2.8 | - | -